One subsystem of 2807624.3 (emmamglass/PATHGENN), a genome-scale metabolic model of Staphylococcus sp. SM9054: 6 reactions and 5 genes.
The model file names no subsystems; reactions are grouped by the subsystem or pathway that their identifiers have in BiGG, VMH, KEGG or MetaCyc, so a group may be only a fragment of its pathway.
Identifiers like sau:SA2394 are KEGG genes, often of other species, which seem to stand in for this genome's matching genes.

1. (S)-2-Hydroxy-2-Methyl-3-Oxobutanoate Carboxy-Lyase, EC 4.1.1.5
   (2S)-2-hydroxy-2-methyl-3-oxobutanoate + H+ → (-)-acetoin + CO2  (cytosol)
   Genes: sau:SA2394 or sux:SAEMRSA15_21130

2. (R)-Acetoin:NAD+ oxidoreductase, EC 1.1.1.303
   NAD + (-)-acetoin ⇌ NADH + H+ + DTYL  (cytosol)
   Genes: sau:SA0122

3. Acetoin:NAD+ oxidoreductase, EC 1.1.1.-, 1.1.1.304, 1.1.1.5
   ACTN + NAD ⇌ DTYL + NADH + H+  (cytosol)
   Genes: sam:MW2396 or sau:SA0122

4. butanal dehydrogenase, EC 1.2.1.10, 1.2.1.57, 1.2.1.87
   Butanal + NAD + CoA ⇌ Butyryl-CoA + NADH + H+  (cytosol)
   Genes: sau:SA0143

5. (S,S)-Butane-2,3-diol:NAD+ oxidoreductase, EC 1.1.1.76
   (S,S)-2,3-Butanediol + NAD ⇌ NADH + H+ + ACTN  (cytosol)
   Genes: sam:MW2396 or sau:SA0122

6. (R,R)-Butane-2,3-diol:NAD+ oxidoreductase, EC 1.1.1.4
   BDOH + NAD ⇌ NADH + H+ + ACTN  (cytosol)
   Genes: sau:SA0122

Genes: sau:SA2394, sux:SAEMRSA15_21130, sau:SA0143, sam:MW2396, sau:SA0122

Subsystem: Butanoate metabolism